One subsystem of AGORA2 Escherichia coli KTE187, a genome-scale metabolic model of Escherichia coli KTE187, version 2.01: 31 reactions and 33 genes.

reaction | equation | compartment | EC | gene rule | PMID
Glucosyltransferase IV, reversible | hydrogenphosphate + Sucrose <=> D-Fructose + D-Glucose 1-phosphate | cytosol | 2.4.1.- | WP_001441953.1 | -
3-deoxy-D-manno-octulosonic-acid 8-phosphate synthease, reversible | D-Arabinose 5-phosphate + Water + Phosphoenolpyruvate <=> 3-Deoxy-D-manno-octulosonate 8-phosphate + hydrogenphosphate | cytosol | 2.5.1.55 | A13K_RS14275 | -
3-deoxy-manno-octulosonate-8-phosphatase | Water + 3-Deoxy-D-manno-octulosonate 8-phosphate => 3-Deoxy-D-manno-2-octulosonate + hydrogenphosphate | cytosol | 3.1.3.45 | A13K_RS04400 | -
3-deoxy-manno-octulosonate cytidylyltransferase | CTP + 3-Deoxy-D-manno-2-octulosonate => CMP-3-deoxy-D-manno-octulosonate + Diphosphate | cytosol | 2.7.7.38 | (WP_000030760.1 or A13K_RS05655 or A13K_RS16345 or WP_000011621.1) or (WP_000922441.1 or A13K_RS19445) | -
3-deoxy-D-manno-octulosonic acid transferase | CMP-3-deoxy-D-manno-octulosonate + KDO-lipid IV(A) <=> CMP + proton + KDO(2)-lipid IV(A) | cytosol | 2.4.99.13 | - | -
Endotoxin Synthesis (lauroyl transferase) | Dodecanoyl-ACP (n-C12:0ACP) + KDO(2)-lipid IV(A) => acyl carrier protein + KDO(2)-lipid IV(A) with laurate | cytosol | 2.3.1.- | A13K_RS15325 or A13K_RS11120 or WP_001313735.1 or A13K_RS08260 | -
Endotoxin Synthesis (myristoyl transferase) | KDO(2)-lipid IV(A) with laurate + Myristoyl-ACP (n-C14:0ACP) => acyl carrier protein + KDO(2)-lipid (A) | cytosol | 2.3.1.- | WP_001304294.1 | -
heptosyltransferase I (LPS core synthesis) | ADP-L-glycero-D-manno-heptose + KDO(2)-lipid (A) => ADP + proton + heptosyl-kdo2-lipidA | cytosol | 2.4.1.- | A13K_RS02300 | -
heptosyltransferase II (LPS core synthesis) | ADP-L-glycero-D-manno-heptose + heptosyl-kdo2-lipidA => ADP + proton + heptosyl-heptosyl-kdo2-lipidA | cytosol | 2.4.1.- | A13K_RS02305 | -
LPS heptose kinase I (LPS core synthesis) | ATP + heptosyl-heptosyl-kdo2-lipidA => ADP + proton + phospho-heptosyl-heptosyl-kdo2-lipidA | cytosol | 2.7.1.166 | A13K_RS02265 | -
heptosyltransferase III (LPS core synthesis) | ADP-L-glycero-D-manno-heptose + phospho-heptosyl-heptosyl-kdo2-lipidA => ADP + proton + heptosyl-phospho-heptosyl-heptosyl-kdo2-lipidA | cytosol | 2.4.1.- | A13K_RS02255 | -
LPS heptose kinase II (LPS core synthesis) | ATP + heptosyl-phospho-heptosyl-heptosyl-kdo2-lipidA => ADP + proton + phospho-heptosyl-phospho-heptosyl-heptosyl-kdo2-lipidA | cytosol | 2.7.1.167 | A13K_RS02280 | -
3-deoxy-D-manno-octulosonic acid transferase III (LPS core biosynthesis) | CMP-3-deoxy-D-manno-octulosonate + phospho-heptosyl-phospho-heptosyl-heptosyl-kdo2-lipidA => CMP + proton + kdo-phospho-heptosyl-phospho-heptosyl-heptosyl-kdo2-lipidA | cytosol | 2.4.99.12 | - | -
rhamnosyltransferase I (LPS core biosynthesis) | dTDP-L-rhamnose + kdo-phospho-heptosyl-phospho-heptosyl-heptosyl-kdo2-lipidA => dTDP + proton + inner core oligosaccharide lipid A (E coli) | cytosol | 2.4.1.- | - | -
glucosyltransferase I (LPS core synthesis) | inner core oligosaccharide lipid A (E coli) + UDPglucose => glucosyl-inner core oligosaccharide lipid A + proton + UDP | cytosol | 2.4.1.- | A13K_RS02260 | -
galactosyltransferase I (LPS core synthesis) | glucosyl-inner core oligosaccharide lipid A + UDPglucose => galactosyl-glucosyl-inner core oligosaccharide lipid A + proton + UDP | cytosol | 2.4.1.- | - | -
glucosyltransferase II (LPS core synthesis) | galactosyl-glucosyl-inner core oligosaccharide lipid A + UDPglucose => glucosyl-galactosyl-glucosyl-inner core oligosaccharide lipid A + proton + UDP | cytosol | 2.4.1.- | - | -
glucosyltransferase III (LPS core synthesis) | glucosyl-galactosyl-glucosyl-inner core oligosaccharide lipid A + UDPglucose => glucosyl-glucosyl-galactosyl-glucosyl-inner core oligosaccharide lipid A + proton + UDP | cytosol | 2.4.1.- | A13K_RS02285 | -
heptosyltransferase IV (LPS core synthesis) | ADP-L-glycero-D-manno-heptose + glucosyl-glucosyl-galactosyl-glucosyl-inner core oligosaccharide lipid A => ADP + core oligosaccharide lipid A + proton | cytosol | 2.4.1.56 | - | -
3-deoxy-D-manno-octulosonic acid transferase | CMP-3-deoxy-D-manno-octulosonate + 2,3,23-Tetrakis(beta-hydroxymyristoyl)-D-glucosaminyl-1,6-beta-D-glucosamine 1,4-bisphosphate => CMP + proton + KDO-lipid IV(A) | cytosol | 2.4.99.12 | - | -
sedoheptulose 7-phosphate isomerase (reversible) | Sedoheptulose 7-phosphate <=> D-Glycero-D-manno-heptose 7-phosphate | cytosol | 5.3.1.- | - | -
D-glycero-D-manno-heptose 7-phosphate kinase | ATP + D-Glycero-D-manno-heptose 7-phosphate => ADP + D-Glycero-D-manno-heptose 1,7-bisphosphate + proton | cytosol | 2.7.1.167, 2.7.7.70 | - | -
D-glycero-D-manno-heptose 1,7-bisphosphate phosphatase | D-Glycero-D-manno-heptose 1,7-bisphosphate + Water => D-Glycero-D-manno-heptose 1-phosphate + hydrogenphosphate | cytosol | 3.1.3.82, 3.1.3.83 | A13K_RS19315 or WP_001298457.1 | -
D-glycero-D-manno-hepose 1-phosphate adenyltransferase | ATP + D-Glycero-D-manno-heptose 1-phosphate + proton => ADP-D-glycero-D-manno-heptose + Diphosphate | cytosol | 2.7.1.167, 2.7.7.70 | - | -
ADP-D-glycero-D-manno-heptose epimerase | ADP-D-glycero-D-manno-heptose => ADP-L-glycero-D-manno-heptose | cytosol | 5.1.3.20 | A13K_RS02310 or WP_001532880.1 | -
dTDP-4-dehydrorhamnose reductase, reversible | dTDP-4-dehydro-6-deoxy-L-mannose(2-) + proton + Nicotinamide adenine dinucleotide phosphate - reduced <=> dTDP-L-rhamnose + Nicotinamide adenine dinucleotide phosphate | cytosol | 1.1.1.133 | - | -
UDP-3-O-acetylglucosamine deacetylase | Water + UDP-3-O-(3-hydroxytetradecanoyl)-N-acetylglucosamine => Acetate + UDP-3-O-(3-hydroxytetradecanoyl)-D-glucosamine | cytosol | 3.5.1.108 | WP_000595482.1 or A13K_RS19850 | -
UDP-3-O-(3-hydroxymyristoyl)glucosamine acyltransferase | (R)-3-Hydroxytetradecanoyl-[acyl-carrier protein] + UDP-3-O-(3-hydroxytetradecanoyl)-D-glucosamine => acyl carrier protein + proton + UDP-2,3-bis(3-hydroxytetradecanoyl)glucosamine | cytosol | 2.3.1.191 | A13K_RS19425 | -
Lipid A disaccaride synthase | 2,3-Bis(3-hydroxytetradecanoyl)-beta-D-glucosaminyl 1-phosphate + UDP-2,3-bis(3-hydroxytetradecanoyl)glucosamine => proton + Lipid A Disaccharide + UDP | cytosol | 2.4.1.182 | WP_000139678.1 or A13K_RS19410 | -
Tetraacyldisaccharide 4kinase | ATP + Lipid A Disaccharide => ADP + proton + 2,3,23-Tetrakis(beta-hydroxymyristoyl)-D-glucosaminyl-1,6-beta-D-glucosamine 1,4-bisphosphate | cytosol | 2.7.1.130 | WP_000570571.1 or A13K_RS16360 | -
UDP-sugar hydrolase | Water + UDP-2,3-bis(3-hydroxytetradecanoyl)glucosamine => 2 proton + 2,3-Bis(3-hydroxytetradecanoyl)-beta-D-glucosaminyl 1-phosphate + UMP | cytosol | 3.6.1.45 | A13K_RS18005 | -

Subsystem: Lipopolysaccharide biosynthesis